One subsystem of AGORA2 Bacillus cereus BAG2X1 1, a genome-scale metabolic model of Bacillus cereus BAG2X1 1, version 2.01: 9 reactions and 24 genes.

reaction | equation | compartment | EC | gene rule | PMID
3-Hydroxyisobutyryl-Coenzyme A Hydrolase | 3-hydroxypropanoyl-CoA(4-) + H2O => 3-hydroxypropionate + CoA + H+ | cytosol | 3.1.2.4 | WP_000138560.1 or ICU_RS13520 | -
Aminobutyraldehyde Dehydrogenase | 4-Aminobutanal + H2O + NAD+ => 4-Aminobutanoate + 2 H+ + NADH | cytosol | 1.2.1.-, 1.2.1.19, 1.2.1.3 | (ICU_RS17845 or WP_001210431.1 or WP_000716464.1 or ICU_RS10080 or ICU_RS09150 or WP_000116812.1) or (WP_001290633.1 or WP_000414852.1 or ICU_RS08035 or ICU_RS13125) | -
4-Aminobutyraldehyde:nad[c]+ oxidoreductase | 4-Aminobutanal + H2O + NADP+ <=> 4-Aminobutanoate + 2 H+ + NADPH | cytosol | 1.2.1.3 | WP_001210431.1 or ICU_RS17845 or WP_000116812.1 or ICU_RS10080 or ICU_RS09150 or WP_000716464.1 | -
Aspartate 1-Decarboxylase | L-aspartate + H+ => beta-alanine + CO2 | cytosol | 4.1.1.11, 4.1.1.15 | 1053179.3.3352.peg | -
B-alanine-pyruvate aminotransferase | beta-alanine + Pyruvate <=> L-alanine + 3-oxopropanoate | cytosol | 2.6.1.18 | WP_000648390.1 or WP_000312955.1 | -
N-(D-1-carboxyethyl)-beta-alanine:NAD+ oxidoreductase(beta-alanine-forming) | beta-Alanopine + H2O + NAD+ <=> beta-alanine + H+ + NADH + Pyruvate | cytosol | - | ICU_RS13970 or ICU_RS20715 or WP_000637209.1 | -
N-Acetyl-beta-alanine amidohydrolase | H2O + N-Acetyl-beta-alanine <=> Acetate + beta-alanine | cytosol | - | WP_002095347.1 or ICU_RS06750 | -
beta-Alanyl-CoA cmmonia-lyase | beta-Alanyl-CoA <=> H+ + Ammonium + acryloyl-CoA(4-) | cytosol | - | ICU_RS04005 or WP_000814008.1 or ICU_RS09175 or WP_000041237.1 | -
Beta-Aminopropion Aldehyde:NAD+ Oxidoreductase | beta-Aminopropion aldehyde + H2O + NAD+ => beta-alanine + 2 H+ + NADH | cytosol | - | WP_000116812.1 or WP_000716464.1 or ICU_RS09150 or ICU_RS10080 or WP_001210431.1 or ICU_RS17845 | -

Genes: WP_000138560.1, ICU_RS13520, ICU_RS17845, WP_001210431.1, WP_000716464.1, ICU_RS10080, ICU_RS09150, WP_000116812.1, WP_001290633.1, WP_000414852.1, ICU_RS08035, ICU_RS13125, WP_000648390.1, WP_000312955.1, 1053179.3.3352.peg, ICU_RS04005, WP_000814008.1, ICU_RS09175, WP_000041237.1, ICU_RS13970, ICU_RS20715, WP_000637209.1, WP_002095347.1, ICU_RS06750

Subsystem: Beta-alanine metabolism